Cardiolipin Biosynthesis CL(22:5(4Z,7Z,10Z,13Z,16Z)/22:6(4Z,7Z,10Z,13Z,16Z,19Z)/18:4(6Z,9Z,12Z,15Z)/20:5(5Z,8Z,11Z,14Z,17Z)) (SMP0287617)

Organism: Homo sapiens
Category: Metabolite Pathway / Metabolic

Description:
Cardiolipin (CL) is an important component of the inner mitochondrial membrane where it constitutes about 20% of the total lipid composition. It is essential for the optimal function of numerous enzymes that are involved in mitochondrial energy metabolism (Wikipedia). Cardiolipin biosynthesis occurs mainly in the mitochondria, but there also exists an alternative synthesis route for CDP-diacylglycerol that takes place in the endoplasmic reticulum. This second route may supplement this pathway. All membrane-localized enzymes are coloured dark green in the image. First, dihydroxyacetone phosphate (or glycerone phosphate) from glycolysis is used by the cytosolic enzyme glycerol-3-phosphate dehydrogenase [NAD(+)] to synthesize sn-glycerol 3-phosphate. Second, the mitochondrial outer membrane enzyme glycerol-3-phosphate acyltransferase esterifies an acyl-group to the sn-1 position of sn-glycerol 3-phosphate to form 1-acyl-sn-glycerol 3-phosphate (lysophosphatidic acid or LPA). Third, the enzyme 1-acyl-sn-glycerol-3-phosphate acyltransferase converts LPA into phosphatidic acid (PA or 1,2-diacyl-sn-glycerol 3-phosphate) by esterifying an acyl-group to the sn-2 position of the glycerol backbone. PA is then transferred to the inner mitochondrial membrane to continue cardiolipin synthesis. Fourth, magnesium-dependent phosphatidate cytidylyltransferase catalyzes the conversion of PA into CDP-diacylglycerol. Fifth, CDP-diacylglycerol--glycerol-3-phosphate 3-phosphatidyltransferase synthesizes phosphatidylglycerophosphate (PGP). Sixth, phosphatidylglycerophosphatase and protein-tyrosine phosphatase dephosphorylates PGP to form phosphatidylglycerol (PG). Last, cardiolipin synthase catalyzes the synthesis of cardiolipin by transferring a phosphatidyl group from a second CDP-diacylglycerol to PG. It requires a divalent metal cation cofactor.

Reactions among these elements:
1. Dihydroxyacetone phosphate + NADH => Glycerol 3-phosphate + NAD; catalyst: Glycerol-3-phosphate dehydrogenase [NAD(+)], cytoplasmic (GPD1)
2. Osbondoyl-CoA + Glycerol 3-phosphate => Coenzyme A + LysoPA(22:5(4Z,7Z,10Z,13Z,16Z)/0:0); catalyst: Glycerol-3-phosphate acyltransferase (GPAM)
3. LysoPA(22:5(4Z,7Z,10Z,13Z,16Z)/0:0) + Docosahexaenoyl-CoA => PA(22:5(4Z,7Z,10Z,13Z,16Z)/22:6(4Z,7Z,10Z,13Z,16Z,19Z)) + Coenzyme A; catalyst: 1-Acyl-sn-glycerol-3-phosphate acyltransferase epsilon (AGPAT5)
4. Cytidine triphosphate + PA(22:5(4Z,7Z,10Z,13Z,16Z)/22:6(4Z,7Z,10Z,13Z,16Z,19Z)) => Pyrophosphate + CDP-DG(22:5(4Z,7Z,10Z,13Z,16Z)/22:6(4Z,7Z,10Z,13Z,16Z,19Z)); catalyst: Phosphatidate cytidylyltransferase 2 (CDS2)
5. CDP-DG(22:5(4Z,7Z,10Z,13Z,16Z)/22:6(4Z,7Z,10Z,13Z,16Z,19Z)) + Glycerol 3-phosphate => PGP(22:5(4Z,7Z,10Z,13Z,16Z)/22:6(4Z,7Z,10Z,13Z,16Z,19Z)) + Cytidine monophosphate; catalyst: CDP-diacylglycerol--glycerol-3-phosphate 3-phosphatidyltransferase, mitochondrial (PGS1)

Proteins:
Glycerol-3-phosphate dehydrogenase [NAD(+)], cytoplasmic (GPD1, P21695); 1-Acyl-sn-glycerol-3-phosphate acyltransferase epsilon (AGPAT5, Q9NUQ2); Phosphatidate cytidylyltransferase 2 (CDS2, O95674); CDP-diacylglycerol--glycerol-3-phosphate 3-phosphatidyltransferase, mitochondrial (PGS1, Q32NB8); Phosphatidylglycerophosphatase and protein-tyrosine phosphatase 1 (PTPMT1, Q8WUK0); Cardiolipin synthase (CRLS1, Q9UJA2); Glycerol-3-phosphate acyltransferase

Genes in the diagram:
GPAM

Metabolites:
CDP-DG(22:5(4Z,7Z,10Z,13Z,16Z)/22:6(4Z,7Z,10Z,13Z,16Z,19Z)); Coenzyme A; Cytidine monophosphate; Cytidine triphosphate; Dihydroxyacetone phosphate; Docosahexaenoyl-CoA; Glycerol 3-phosphate; Hydrogen Ion; LysoPA(22:5(4Z,7Z,10Z,13Z,16Z)/0:0); NAD; NADH; Osbondoyl-CoA; PA(22:5(4Z,7Z,10Z,13Z,16Z)/22:6(4Z,7Z,10Z,13Z,16Z,19Z)); PG(16:0/16:0); PGP(22:5(4Z,7Z,10Z,13Z,16Z)/22:6(4Z,7Z,10Z,13Z,16Z,19Z)); Phosphate; Pyrophosphate; Water

References:
PMID 16678169, PMID 21173190, PMID 22409430, PMID 18238778, PMID 24549054, PMID 7772607, PMID 14702039, PMID 17974005